Inositol phosphate metabolism in Lactobacillus reuteri mlc3
Subsystem of AGORA2 Lactobacillus reuteri mlc3, a genome-scale metabolic model of Lactobacillus reuteri mlc3, version 2.01. It holds 5 reactions and 3 genes.
Reactions are grouped by the subsystem they have in other AGORA2 strains.

1. D-2,3-Dikety 4-deoxy-epi-inisitol dehydratase (DKDID2), EC 3.7.1.22
   D-2,3-Diketo 4-deoxy-epi-inositol + H2O -> 5-Deoxy glucuronic acid + H+  (cytoplasm)
   Genes: ECM_RS0105495

2. 1D-1-Guanidino-3-amino-1,3-dideoxy-scyllo-inositol:pyruvate aminotransferase (GADOSIAT)
   1D-1-Guanidino-3-amino-1,3-dideoxy-scyllo-inositol + Pyruvate <-> 1D-1-Guanidino-1-deoxy-3-dehydro-scyllo-inositol + L-alanine  (cytoplasm)
   Genes: ECM_RS0106690

3. Myo-Inositol 1-Phosphatase (MI1PP), EC 3.1.3.25
   H2O + 1D-myo-inositol 1-phosphate(2-) -> myo-inositol + phosphate  (cytoplasm)
   Genes: ECM_RS0109435

4. Myo-Inositol 3-Phosphatase (MI3PP), EC 3.1.3.25
   H2O + 1D-myo-inositol 3-phosphate(2-) -> myo-inositol + phosphate  (cytoplasm)
   Genes: ECM_RS0109435

5. Myo-Inositol 4-Phosphatase (MI4PP), EC 3.1.3.25
   H2O + 1D-myo-inositol 4-phosphate(2-) -> myo-inositol + phosphate  (cytoplasm)
   Genes: ECM_RS0109435

Genes: ECM_RS0105495, ECM_RS0106690, ECM_RS0109435